Pyrimidine catabolism in Enterococcus faecalis TX4248
Subsystem of AGORA2 Enterococcus faecalis TX4248, a genome-scale metabolic model of Enterococcus faecalis TX4248, version 2.01. It holds 20 reactions and 25 genes.

- 2-Deoxy-5-hydroxymethylcytidine-5-diphosphate + ATP ⇌ 2-Deoxy-5-hydroxymethylcytidine-5-triphosphate + ADP in the cytosol. ATP:2-deoxy-5-hydroxymethylcytidine-5-diphosphate phosphotransferase, encoded by WP_002391256.1.
- cytosine + Water + proton → Ammonium + uracil in the cytosol. Cytosine Deaminase (EC 3.5.4.1), encoded by HMPREF9498_RS11125 or HMPREF9498_RS14240 or HMPREF9498_RS14185 or HMPREF9498_RS11120.
- hydrogenphosphate + Uridine ⇌ alpha-D-Ribose 1-phosphate + uracil in the cytosol. Pyrimidine-Nucleoside Phosphorylase (Uracil) (EC 2.4.2.2, 2.4.2.3), encoded by HMPREF9498_RS09540 or WP_002356165.1.
- cytosine + alpha-D-Ribose 1-phosphate ⇌ Cytidine + hydrogenphosphate in the cytosol. pyrimidine nucleoside phosphorylase cytosine (EC 2.4.2.2), encoded by HMPREF9498_RS09540 or WP_002356165.1.
- Cytidine + Water + proton → Ammonium + Uridine in the cytosol. Cytidine Deaminase (EC 3.5.4.5), encoded by (HMPREF9498_RS09550 or WP_002364839.1 or WP_002356167.1) or HMPREF9498_RS04820.
- dCMP + Water + proton → dUMP + Ammonium in the cytosol. dCMP deaminase irreversible, encoded by HMPREF9498_RS17630.
- dUMP + Water → Deoxyuridine + hydrogenphosphate in the cytosol. 5-Nucleotidase (dUMP) (EC 3.1.3.5, 3.1.3.89), encoded by WP_002386325.1.
- dCTP + 2 Water → dUMP + Ammonium + Diphosphate in the cytosol. dCTP aminohydrolase (dUMP-forming), encoded by HMPREF9498_RS09550 or WP_002364839.1 or WP_002356167.1.
- (S)-dihydroorotate + Nicotinamide adenine dinucleotide → proton + Nicotinamide adenine dinucleotide - reduced + Orotate in the cytosol. NAD dependent dihydoorotic acid dehydrogenase, encoded by 749495.4.1534_11.peg or 749495.4.1535_10.peg.
- 5,6-dihydrouracil + Water → N-carbamoyl-beta-alaninate + proton in the cytosol. Dihydropyrimidinase (5, 6-Dihydrouracil) (EC 3.5.2.2), encoded by WP_002402541.1 or HMPREF9498_RS17215 or HMPREF9498_RS17220.
- dUTP + Water → dUMP + proton + Diphosphate in the cytosol. DUTP Diphosphatase (EC 3.6.1.-, 3.6.1.23, 3.6.1.9), encoded by HMPREF9498_RS09080 or (HMPREF9498_RS17675 or HMPREF9498_RS15835 or WP_000242080.1 or WP_002356708.1).
- 5-Methylcytosine + Water + proton → Ammonium + Thymine in the cytosol. 5-Methylcytosine aminohydrolase (EC 3.5.4.1), encoded by HMPREF9498_RS11120 or HMPREF9498_RS14240 or HMPREF9498_RS14185 or HMPREF9498_RS11125.
- proton + Nicotinamide adenine dinucleotide - reduced + Thymine → 5,6-dihydrothymine + Nicotinamide adenine dinucleotide in the cytosol. 5, 6-Dihydrothymine:NAD+ Oxidoreductase (EC 1.3.1.1), encoded by WP_002371153.1 or HMPREF9498_RS18665.
- 5,6-dihydrothymine + Water → 3-Ureidoisobutyrate + proton in the cytosol. Dihydropyrimidinase (Dihydrothymine) (EC 3.5.2.2), encoded by HMPREF9498_RS17220 or HMPREF9498_RS17215 or WP_002402541.1.
- Water + UMP → hydrogenphosphate + Uridine in the cytosol. 5-Nucleotidase (UMP) (EC 3.1.3.5), encoded by WP_002386325.1.
- dCMP + Water → Deoxycytidine + hydrogenphosphate in the cytosol. 5-Nucleotidase (dCMP) (EC 3.1.3.5, 3.1.3.89), encoded by WP_002386325.1.
- Deoxycytidine + Water + proton → Deoxyuridine + Ammonium in the cytosol. Deoxycytidine Deaminase (EC 3.5.4.5), encoded by (WP_002364839.1 or HMPREF9498_RS09550 or WP_002356167.1) or HMPREF9498_RS04820.
- CMP + Water → Cytidine + hydrogenphosphate in the cytosol. 5-Nucleotidase (CMP) (EC 3.1.3.5, 3.1.3.91), encoded by WP_002386325.1.
- dTMP + Water → hydrogenphosphate + Thymidine in the cytosol. 5-Nucleotidase (dTMP) (EC 3.1.3.35, 3.1.3.5, 3.1.3.89), encoded by WP_002386325.1.
- 5,6-dihydrouracil + Nicotinamide adenine dinucleotide → proton + Nicotinamide adenine dinucleotide - reduced + uracil in the cytosol. 5, 6-Dihydrouracil:NAD+ Oxidoreductase (EC 1.3.1.1), encoded by WP_002371153.1 or HMPREF9498_RS18665.